Recon2.2_FBC_trimmed_final (PhysiCelldFBA/dfba_sbml_models): TETRAHYDROBIOPTERIN METABOLISM
Organism: an organism or community that the file does not name
11 reactions and 6 genes.
The model file names no subsystems; reactions are grouped by the subsystem or pathway that their identifiers have in BiGG, VMH, KEGG or MetaCyc, so a group may be only a fragment of its pathway.

reaction | equation | compartment | EC | gene rule | PMID
r0120: GTP 7,8-8,9-dihydrolase Folate biosynthesis EC:3.5.4.16 | Formamidopyrimidine nucleoside triphosphate => GTP(4-) + H2O + 4 H+ | cytoplasm | 3.5.4.16 | HGNC_4193 | -
r0708: 2-Amino-4-hydroxy-6-(erythro-1,2,3-trihydroxypropyl) dihydropteridine triphosphate 7,8-8,9-dihydrolase Folate biosynthesis EC:3.5.4.16 | 7,8-dihydroneopterin 3'-triphosphate(4-) + H2O + 4 H+ => 2,5-Diamino-6-(5-triphosphoryl-3,4-trihydroxy-2-oxopentyl)- amino-4-oxopyrimidine | cytoplasm | 3.5.4.16 | HGNC_4193 | -
r0777: GTP 7,8-8,9-dihydrolase Folate biosynthesis EC:3.5.4.16 | 2,5-Diamino-6-(5-triphosphoryl-3,4-trihydroxy-2-oxopentyl)- amino-4-oxopyrimidine => 2,5-diamino-6-ribosylamino-4(3H)pyrimidinone 5'-triphosphate + 4 H+ | cytoplasm | 3.5.4.16 | HGNC_4193 | -
RE0830C: RE0830 | 4a-hydroxytetrahydrobiopterin <=> 7,8-dihydrobiopterin + H2O | cytoplasm | - | - | -
RE2660C: RE2660 | O2-4a-cyclic-tetrahydrobiopterin <=> 7,8-dihydrobiopterin | cytoplasm | - | - | -
RE0830N: RE0830 | 4a-hydroxytetrahydrobiopterin <=> 7,8-dihydrobiopterin + H2O | nucleus | - | HGNC_24474 or HGNC_8646 | -
RE2660N: RE2660 | O2-4a-cyclic-tetrahydrobiopterin <=> 7,8-dihydrobiopterin | nucleus | - | HGNC_24474 or HGNC_8646 | -
RE1709C: RE1709 | 4a-hydroxytetrahydrobiopterin <=> O2-4a-cyclic-tetrahydrobiopterin + H2O | cytoplasm | - | - | -
RE1709N: RE1709 | 4a-hydroxytetrahydrobiopterin <=> O2-4a-cyclic-tetrahydrobiopterin + H2O | nucleus | - | HGNC_24474 or HGNC_8646 | -
r0398: NADPH:6,7-dihydropteridine oxidoreductase Folate biosynthesis EC:1.5.1.34 | 6,7-dihydrobiopterin + H+ + NADPH(4-) => NADP(3-) + 5,6,7,8-tetrahydrobiopterin | cytoplasm | - | HGNC_9752 | -
r0403: L-Tryptophan,tetrahydrobiopterin:oxygen oxidoreductase (5-hydroxylating) Tryptophan metabolism EC:1.14.16.4 | dioxygen + 5,6,7,8-tetrahydrobiopterin + L-tryptophan <=> 5-hydroxy-L-tryptophan + 6,7-dihydrobiopterin + H2O | cytoplasm | - | HGNC_12008 or HGNC_20692 | -